Porphyrin and chlorophyll metabolism in Persephonella marina (strain DSM 14350 / EX-H1)
Subsystem of Path2Models BMID000000140410, a genome-scale metabolic model of Persephonella marina (strain DSM 14350 / EX-H1). It holds 27 reactions and 24 genes.
The model assigns no subsystems; reactions are grouped by the KEGG pathway of their KEGG reaction, so a group may be only a fragment of its pathway. Arrows are two-way because the pipeline did not curate directions.

1. protoheme ferro-lyase (protoporphyrin-forming) (MNXR55401_i), EC 4.99.1.1
   2 H(+) + heme b <=> Fe(2+) + Protoporphyrin  (intracellular)
   Genes: PERMA_1671 or MetaCyc_GIZP_1670_MONOMER

2. S-Adenosyl-L-methionine:uroporphyrin-III C-methyltransferase (MNXR55914_i), EC 4.99.1.4
   H(+) + 2 H(+) + siroheme <=> Fe(2+) + sirohydrochlorin  (intracellular)
   Genes: PERMA_0893

3. S-Adenosyl-L-methionine:uroporphyrin-III C-methyltransferase (MNXR32398_i), EC 1.3.1.76, 2.1.1.107
   H(+) + NADH(2-) + sirohydrochlorin <=> NAD(+) + dihydrosirohydrochlorin  (intracellular)
   Genes: PERMA_0893

4. S-adenosyl-L-methionine:uroporphyrin-III C-methyltransferase (MNXR32574_i), EC 2.1.1.107
   H(+) + 2 S-adenosyl-L-homocysteine + dihydrosirohydrochlorin <=> 2 S-adenosyl-L-methionine + uroporphyrinogen III(8-)  (intracellular)
   Genes: PERMA_0310

5. coproporphyrinogen-III:S-adenosyl-L-methionine oxidoreductase(decarboxylating) (MNXR1273_i), EC 1.3.99.22
   2 CO(2) + 2 5'-deoxyadenosine + protoporphyrinogen(2-) + 2 L-methionine zwitterion <=> 2 S-adenosyl-L-methionine + coproporphyrinogen III(4-)  (intracellular)
   Genes: PERMA_1329 or PERMA_1838 or MetaCyc_GIZP_1328_MONOMER or MetaCyc_GIZP_1836_MONOMER

6. S-adenosyl-L-methionine:magnesium-protoporphyrin-IX O-methyltransferase (MNXR51131_i), EC 2.1.1.11
   S-adenosyl-L-homocysteine + magnesium-protoporphyrin IX 13-monomethyl ester <=> S-adenosyl-L-methionine + Mg-protoporphyrin  (intracellular)

7. Magnesium-protoporphyrin IX chelatase (MNXR55730_i), EC 6.6.1.1
   H2O + ATP + Mg(2+) + Protoporphyrin <=> 3 H(+) + ADP + phosphate + Mg-protoporphyrin  (intracellular)
   Genes: MetaCyc_GIZP_379_MONOMER

8. Uroporphyrinogen-III carboxy-lyase (MNXR5288_i), EC 4.1.1.37
   4 H(+) + uroporphyrinogen III(8-) <=> 4 CO(2) + coproporphyrinogen III(4-)  (intracellular)
   Genes: PERMA_0946 or MetaCyc_GIZP_945_MONOMER

9. Uroporphyrinogen I carboxy-lyase (MNXR5289_i), EC 4.1.1.37
   4 H(+) + uroporphyrinogen I <=> 4 CO(2) + coproporphyrinogen I  (intracellular)
   Genes: PERMA_0946 or MetaCyc_GIZP_945_MONOMER

10. Coproporphyrinogen:oxygen oxidoreductase(decarboxylating) (MNXR1272_i), EC 1.3.3.3
   2 H(+) + dioxygen + coproporphyrinogen III(4-) <=> 2 CO(2) + 2 H2O + protoporphyrinogen(2-)  (intracellular)
   Genes: PERMA_1329 or PERMA_1838

11. protoporphyrinogen-IX:oxygen oxidoreductase (MNXR56673_i), EC 1.3.3.4
   3 hydrogen peroxide + Protoporphyrin <=> protoporphyrinogen(2-) + 3 dioxygen  (intracellular)

12. magnesium-protoporphyrin-IX 13-monomethyl ester,NADPH:oxygen oxidoreductase (hydroxylating) (MNXR51738_i), EC 1.14.13.81
   H2O + NADP(+) + 131-hydroxy-magnesium-protoporphyrin IX 13-monomethyl ester <=> H(+) + dioxygen + NADPH + magnesium-protoporphyrin IX 13-monomethyl ester  (intracellular)

13. magnesium-protoporphyrin-IX 13-monomethyl ester,NADPH:oxygen oxidoreductase (hydroxylating) (MNXR37660_i), EC 1.14.13.81
   2 H2O + NADP(+) + 131-oxo-magnesium-protoporphyrin IX 13-monomethyl ester <=> H(+) + dioxygen + NADPH + 131-hydroxy-magnesium-protoporphyrin IX 13-monomethyl ester  (intracellular)

14. magnesium-protoporphyrin-IX 13-monomethyl ester,NADPH:oxygen oxidoreductase (hydroxylating) (MNXR37661_i), EC 1.14.13.81
   2 H2O + NADP(+) + divinyl protochlorophyllide a <=> H(+) + dioxygen + NADPH + 131-oxo-magnesium-protoporphyrin IX 13-monomethyl ester  (intracellular)

15. Hydroxymethylbilane hydro-lyase(cyclizing) (MNXR5287_i), EC 4.2.1.75
   H2O + uroporphyrinogen III(8-) <=> preuroporphyrinogen(8-)  (intracellular)
   Genes: PERMA_1098

16. porphobilinogen:(4-[2-carboxyethyl]-3-[carboxymethyl]pyrrol-2-yl)methyltransferase (hydrolysing) (MNXR2980_i), EC 2.5.1.61, 4.2.1.24, 4.3.1.8
   H2O + 4 porphobilinogen(1-) <=> 4 NH4(+) + preuroporphyrinogen(8-)  (intracellular)
   Genes: PERMA_0444

17. 5-aminolevulinate hydro-lyase (adding 5-aminolevulinate and cyclizing; porphobilinogen-forming) (MNXR4380_i), EC 4.2.1.24
   H(+) + 2 H2O + porphobilinogen(1-) <=> 2 5-aminolevulinate  (intracellular)
   Genes: PERMA_0460 or MetaCyc_GIZP_459_MONOMER

18. (S)-4-Amino-5-oxopentanoate 4,5-aminomutase (MNXR2422_i), EC 5.4.3.8
   5-aminolevulinate <=> (S)-4-amino-5-oxopentanoic acid zwitterion  (intracellular)
   Genes: PERMA_1058 or MetaCyc_GIZP_1057_MONOMER

19. L-glutamate-semialdehyde: NADP+ oxidoreductase(L-glutamyl-tRNA(Glu)-forming) (MNXR48203_i), EC 1.2.1.70
   H(+) + NADPH + L-glutamyl-tRNA(Glu) <=> (S)-4-amino-5-oxopentanoic acid zwitterion + NADP(+) + tRNA(Glu)  (intracellular)
   Genes: PERMA_1726 or MetaCyc_GIZP_1724_MONOMER

20. Chlorophyllide-a:NADP+ 7,8-oxidoreductase (MNXR38018_i), EC 1.3.1.33
   H(+) + NADPH + monovinyl protochlorophyllide a <=> NADP(+) + chlorophyllide a  (intracellular)

21. ATP-dependent ferredoxin:protochlorophyllide-a 7,8-oxidoreductase (MNXR60060_i), EC 1.3.7.7
   reduced ferredoxin + 2 ATP + chlorophyllide a <=> oxidized ferredoxin + 2 ADP + 2 phosphate + monovinyl protochlorophyllide a  (intracellular)

22. chlorophyllide-a:NADP+ oxidoreductase (MNXR38021_i), EC 1.3.1.33, 1.3.1.75
   H(+) + NADPH + divinyl protochlorophyllide a <=> NADP(+) + monovinyl protochlorophyllide a  (intracellular)

23. L-glutamate:tRNA(Glu) ligase (AMP-forming) (MNXR48752_i), EC 6.1.1.17, 6.1.1.24
   ATP + L-glutamate + tRNA(Glu) <=> diphosphate(3-) + AMP + L-glutamyl-tRNA(Glu)  (intracellular)
   Genes: PERMA_1911 or MetaCyc_GIZP_1908_MONOMER

24. ATP:cob(I)yrinic acid-a,c-diamide Cobeta-adenosyltransferase (MNXR55175_i), EC 2.5.1.17
   H(+) + ATP + Cob(I)yrinate a,c diamide <=> adenosylcob(III)yrinate a,c-diamide + triphosphate(4-)  (intracellular)
   Genes: PERMA_0861

25. ATP:cobinamide Cobeta-adenosyltransferase (MNXR1053_i), EC 2.5.1.17
   H(+) + cob(I)inamide + ATP <=> triphosphate(4-) + adenosylcobinamide  (intracellular)
   Genes: PERMA_0861 or MetaCyc_GIZP_859_MONOMER

26. ATP:cob(I)alamin Co-beta-adenosyltransferase (MNXR39725_i), EC 2.5.1.17
   H(+) + ATP + cob(I)alamin <=> triphosphate(4-) + adenosylcobalamin  (intracellular)
   Genes: MetaCyc_GIZP_859_MONOMER

27. R05224 (MNXR36169_i), EC 6.3.5.9
   2 H2O + 2 ATP + 2 L-glutamine zwitterion + hydrogenobyrinate <=> 2 H(+) + 2 ADP + 2 L-glutamate + 2 phosphate + hydrogenobyrinate a,c-diamide  (intracellular)
   Genes: MetaCyc_GIZP_1400_MONOMER